One subsystem of AGORA2 Salmonella enterica subsp enterica serovar Enteritidis str 33944, a genome-scale metabolic model of Salmonella enterica subsp enterica serovar Enteritidis str 33944, version 2.01: 21 reactions and 21 genes.

- Acetyl-CoA + Butanoyl-CoA <-> 3-Oxohexanoyl-CoA + CoA in the cytosol. acetyl-CoA C-acyltransferase (butanoyl-CoA) (r) (EC 2.3.1.16), encoded by (SEEE3944_RS38105 or SEEE3944_RS30075 or WP_001248128.1 or WP_000438783.1) or (SEEE3944_RS35865 or SEEE3944_RS38105 or WP_000665980.1 or SEEE3944_RS30075). MetaNetX MNXR343.
- Acetyl-CoA + Hexanoyl-CoA (n-C6:0CoA) <-> 3-Oxooctanoyl-CoA + CoA in the cytosol. acetyl-CoA C-acyltransferase (hexanoyl-CoA) (r) (EC 2.3.1.16), encoded by SEEE3944_RS30075 or WP_001248128.1 or SEEE3944_RS38105 or WP_000438783.1. MetaNetX MNXR344.
- Acetyl-CoA + Octanoyl-CoA (n-C8:0CoA) <-> 3-Oxodecanoyl-CoA + CoA in the cytosol. acetyl-CoA C-acyltransferase (octanoyl-CoA) (r) (EC 2.3.1.16), encoded by WP_000438783.1 or SEEE3944_RS38105 or SEEE3944_RS30075 or WP_001248128.1. MetaNetX MNXR345.
- Acetyl-CoA + Decanoyl-CoA (n-C10:0CoA) <-> 3-Oxododecanoyl-CoA + CoA in the cytosol. acetyl-CoA C-acyltransferase (decanoyl-CoA) (r) (EC 2.3.1.16), encoded by SEEE3944_RS38105 or WP_001248128.1 or SEEE3944_RS30075 or WP_000438783.1. MetaNetX MNXR346.
- Acetyl-CoA + Dodecanoyl-CoA (n-C12:0CoA) <-> 3-Oxotetradecanoyl-CoA + CoA in the cytosol. acetyl-CoA C-acyltransferase (dodecanoyl-CoA) (r) (EC 2.3.1.16), encoded by WP_000438783.1 or SEEE3944_RS38105 or SEEE3944_RS30075 or WP_001248128.1. MetaNetX MNXR347.
- Acetyl-CoA + Tetradecanoyl-CoA (n-C14:0CoA) <-> 3-oxopalmitoyl-CoA(4-) + CoA in the cytosol. acetyl-CoA C-acyltransferase (tetradecanoyl-CoA) (r) (EC 2.3.1.16), encoded by WP_000438783.1 or SEEE3944_RS30075 or WP_001248128.1 or SEEE3944_RS38105. MetaNetX MNXR348.
- H2O + O-Acylcarnitine <-> R total + L-Carnitine + H+ in the cytosol. O-Acylcarnitine acylhydrolase, encoded by WP_000815468.1 or SEEE3944_RS28925.
- L-Carnitine + crotonobetainyl-CoA <-> L-Carnitinyl-CoA + crotonobetaine in the cytosol. crotonobetainyl-CoA: carnitine CoA transferase (EC 2.8.3.21), encoded by SEEE3944_RS28165. MetaNetX MNXR94174.
- gamma-butyrobetainyl-CoA + NAD+ <-> crotonobetainyl-CoA + H+ + NADH in the cytosol. Butyrobetainyl-CoA conversion to crotonobetainyl-CoA, no gene assigned.
- cis,cis-11,14-eicosadienoyl-CoA + H2O -> CoA + Cis,Cis-11,14-Eicosadienoic Acid + H+ in the cytosol. Acylcoa Hydrolase, Cis, Cis-11, 14-Eicosadienoyl Coenzyme A, encoded by WP_000425484.1 or SEEE3944_RS43225.
- (13Z,16Z)-Docosadi-13,16-enoyl-CoA + H2O <-> CoA + 13,16-Docosadienoic acid + 2 H+ in the cytosol. (13Z,16Z)-Docosadi-13,16-enoyl-CoA hydrolase, encoded by SEEE3944_RS43225 or WP_000425484.1.
- H2O + Octanoyl-ACP (n-C8:0ACP) -> acyl carrier protein + H+ + octanoate (n-C8:0) in the cytosol. fatty-acyl-ACP hydrolase (EC 3.1.2.21), encoded by SEEE3944_RS43225 or WP_000425484.1. MetaNetX MNXR82687.
- acyl carrier protein + Acetyl-CoA <-> Acetyl-ACP + CoA in the cytosol. Acetyl Coenzyme A Acp Transacylase (EC 2.3.1.38), encoded by SEEE3944_RS41790 and SEEE3944_RS41810. MetaNetX MNXR35617.
- Decanoyl-ACP (n-C10:0ACP) + H2O <-> acyl carrier protein + caprate + H+ in the cytosol. fatty-acyl-ACP hydrolase, encoded by SEEE3944_RS43225 or WP_000425484.1.
- acyl carrier protein + Malonyl-CoA <-> CoA + Malonyl-[acyl-carrier protein] in the cytosol. Malonyl Coenzyme A-Acp Transacylase (EC 2.3.1.85), encoded by WP_000191342.1 or SEEE3944_RS41805. MetaNetX MNXR35619.
- (S)-3-Hydroxyacyl-CoA + NAD+ <-> 3-Oxoacyl-CoA + H+ + NADH in the cytosol. (3S)-3-Hydroxyacyl-CoA:NAD+ oxidoreductase, encoded by SEEE3944_RS38110 or SEEE3944_RS30080.
- clupanodonyl CoA + H2O -> clupanodonic acid + CoA + H+ in the cytosol. Palmitoyl Coenzyme A Hydrolase (EC 3.1.2.2), encoded by SEEE3944_RS43225 or WP_000425484.1.
- 11Z,14Z,17Z-Eicosatrienoyl Coenzyme A + H2O -> 11,14,17-Eicosatrienoic acid + CoA + H+ in the cytosol. Palmitoyl Coenzyme A Hydrolase (EC 3.1.2.2), encoded by WP_000425484.1 or SEEE3944_RS43225.
- adrenyl coenzyme A + H2O -> adrenic acid + CoA + H+ in the cytosol. Palmitoyl Coenzyme A Hydrolase (EC 3.1.2.2), encoded by WP_000425484.1 or SEEE3944_RS43225.
- O2 + Palmitoyl-CoA (n-C16:0CoA) + All-trans-Retinol -> Retinyl Palmitate + CoA + H2O in the cytosol. Palmitoyl-CoA:retinol O-acyltransferase, encoded by WP_000582935.1 or WP_000086692.1 or SEEE3944_RS30330.
- H2O + leukotriene C4(2-) <-> L-glutamate + Leukotriene D4 in the cytosol. (5-Glutamyl)-Peptide:Amino-Acid 5-Glutamyltransferase Arachidonic Acid Metabolism (EC 3.4.19.14), encoded by WP_001113059.1. MetaNetX MNXR100134.

Subsystem: Fatty acid oxidation